Fatty acid metabolism - Candidatus Blochmanniella pennsylvanica
KEGG pathway bpn01212
Organism: Candidatus Blochmanniella pennsylvanica (Prokaryotes > Bacteria > Enterobacteria > Blochmanniella)
The steps and any description are KEGG's general ones. This genome's genes are matched to them by orthology.
Class: Pathway map

Fatty acid biosynthesis, elongation (module M00083, complete in this genome):
(1) Acetyl-[acyl-carrier protein] + Malonyl-[acyl-carrier protein] => Acetoacetyl-[acp]. Acetyl-[acyl-carrier protein] + Malonyl-[acyl-carrier protein] <=> Acetoacetyl-[acp] + CO2 + Acyl-carrier protein (R04355, EC 2.3.1.41). Catalysed by 3-oxoacyl-[acyl-carrier-protein] synthase I: fabB (BPEN_514).
(2) Acetoacetyl-[acp] => (3R)-3-Hydroxybutanoyl-[acyl-carrier protein]. (3R)-3-Hydroxybutanoyl-[acyl-carrier protein] + NADP+ <=> Acetoacetyl-[acp] + NADPH + H+ (R04533, EC 1.1.1.100). Catalysed by 3-oxoacyl-[acyl-carrier protein] reductase: fabG (BPEN_416).
(3) (3R)-3-Hydroxybutanoyl-[acyl-carrier protein] => But-2-enoyl-[acyl-carrier protein]. (3R)-3-Hydroxybutanoyl-[acyl-carrier protein] <=> But-2-enoyl-[acyl-carrier protein] + H2O (R04428, EC 4.2.1.59). Catalysed by 3-hydroxyacyl-[acyl-carrier protein] dehydratase / trans-2-decenoyl-[acyl-carrier protein] isomerase: fabA (BPEN_432); 3-hydroxyacyl-[acyl-carrier-protein] dehydratase: fabZ (BPEN_290).
(4) But-2-enoyl-[acyl-carrier protein] => Butyryl-[acp]. Butyryl-[acp] + NAD+ <=> But-2-enoyl-[acyl-carrier protein] + NADH + H+ (R04429, EC 1.3.1.9). Catalysed by enoyl-[acyl-carrier protein] reductase I: fabI (BPEN_436). Alternatively: Butyryl-[acp] + NADP+ <=> But-2-enoyl-[acyl-carrier protein] + NADPH + H+ (R04430, EC 1.3.1.10). Catalysed by enoyl-[acyl-carrier protein] reductase I: fabI.
(5) Butyryl-[acp] + Malonyl-[acyl-carrier protein] => 3-Oxohexanoyl-[acp]. Butyryl-[acp] + Malonyl-[acyl-carrier protein] <=> 3-Oxohexanoyl-[acp] + CO2 + Acyl-carrier protein (R04952, EC 2.3.1.41). Catalysed by 3-oxoacyl-[acyl-carrier-protein] synthase I: fabB.
(6) 3-Oxohexanoyl-[acp] => (3R)-3-Hydroxyhexanoyl-[acyl-carrier protein]. (3R)-3-Hydroxyhexanoyl-[acyl-carrier protein] + NADP+ <=> 3-Oxohexanoyl-[acp] + NADPH + H+ (R04953, EC 1.1.1.100). Catalysed by 3-oxoacyl-[acyl-carrier protein] reductase: fabG.
(7) (3R)-3-Hydroxyhexanoyl-[acyl-carrier protein] => trans-Hex-2-enoyl-[acp]. (3R)-3-Hydroxyhexanoyl-[acyl-carrier protein] <=> trans-Hex-2-enoyl-[acp] + H2O (R04954, EC 4.2.1.59). Catalysed by 3-hydroxyacyl-[acyl-carrier protein] dehydratase / trans-2-decenoyl-[acyl-carrier protein] isomerase: fabA; 3-hydroxyacyl-[acyl-carrier-protein] dehydratase: fabZ.
(8) trans-Hex-2-enoyl-[acp] => Hexanoyl-[acp]. Hexanoyl-[acp] + NAD+ <=> trans-Hex-2-enoyl-[acp] + NADH + H+ (R04955, EC 1.3.1.9). Catalysed by enoyl-[acyl-carrier protein] reductase I: fabI. Alternatively: Hexanoyl-[acp] + NADP+ <=> trans-Hex-2-enoyl-[acp] + NADPH + H+ (R04956, EC 1.3.1.10). Catalysed by enoyl-[acyl-carrier protein] reductase I: fabI.
(9) Hexanoyl-[acp] + Malonyl-[acyl-carrier protein] => 3-Oxooctanoyl-[acp]. Hexanoyl-[acp] + Malonyl-[acyl-carrier protein] <=> 3-Oxooctanoyl-[acp] + CO2 + Acyl-carrier protein (R04957, EC 2.3.1.41). Catalysed by 3-oxoacyl-[acyl-carrier-protein] synthase I: fabB.
(10) 3-Oxooctanoyl-[acp] => (3R)-3-Hydroxyoctanoyl-[acyl-carrier protein]. (3R)-3-Hydroxyoctanoyl-[acyl-carrier protein] + NADP+ <=> 3-Oxooctanoyl-[acp] + NADPH + H+ (R04536, EC 1.1.1.100). Catalysed by 3-oxoacyl-[acyl-carrier protein] reductase: fabG.
(11) (3R)-3-Hydroxyoctanoyl-[acyl-carrier protein] => trans-Oct-2-enoyl-[acp]. (3R)-3-Hydroxyoctanoyl-[acyl-carrier protein] <=> trans-Oct-2-enoyl-[acp] + H2O (R04537, EC 4.2.1.59). Catalysed by 3-hydroxyacyl-[acyl-carrier protein] dehydratase / trans-2-decenoyl-[acyl-carrier protein] isomerase: fabA; 3-hydroxyacyl-[acyl-carrier-protein] dehydratase: fabZ.
(12) trans-Oct-2-enoyl-[acp] => Octanoyl-[acp]. Octanoyl-[acp] + NAD+ <=> trans-Oct-2-enoyl-[acp] + NADH + H+ (R04958, EC 1.3.1.9). Catalysed by enoyl-[acyl-carrier protein] reductase I: fabI. Alternatively: Octanoyl-[acp] + NADP+ <=> trans-Oct-2-enoyl-[acp] + NADPH + H+ (R04959, EC 1.3.1.10). Catalysed by enoyl-[acyl-carrier protein] reductase I: fabI.
(13) Octanoyl-[acp] + Malonyl-[acyl-carrier protein] => 3-Oxodecanoyl-[acp]. Octanoyl-[acp] + Malonyl-[acyl-carrier protein] <=> 3-Oxodecanoyl-[acp] + CO2 + Acyl-carrier protein (R04960, EC 2.3.1.41). Catalysed by 3-oxoacyl-[acyl-carrier-protein] synthase I: fabB.
(14) 3-Oxodecanoyl-[acp] => (3R)-3-Hydroxydecanoyl-[acyl-carrier protein]. (3R)-3-Hydroxydecanoyl-[acyl-carrier protein] + NADP+ <=> 3-Oxodecanoyl-[acp] + NADPH (R04534, EC 1.1.1.100). Catalysed by 3-oxoacyl-[acyl-carrier protein] reductase: fabG.
(15) (3R)-3-Hydroxydecanoyl-[acyl-carrier protein] => trans-Dec-2-enoyl-[acp]. (3R)-3-Hydroxydecanoyl-[acyl-carrier protein] <=> trans-Dec-2-enoyl-[acp] + H2O (R04535, EC 4.2.1.59). Catalysed by 3-hydroxyacyl-[acyl-carrier protein] dehydratase / trans-2-decenoyl-[acyl-carrier protein] isomerase: fabA; 3-hydroxyacyl-[acyl-carrier-protein] dehydratase: fabZ.
(16) trans-Dec-2-enoyl-[acp] => Decanoyl-[acp]. Decanoyl-[acp] + NAD+ <=> trans-Dec-2-enoyl-[acp] + NADH + H+ (R04961, EC 1.3.1.9). Catalysed by enoyl-[acyl-carrier protein] reductase I: fabI. Alternatively: Decanoyl-[acp] + NADP+ <=> trans-Dec-2-enoyl-[acp] + NADPH + H+ (R04962, EC 1.3.1.10). Catalysed by enoyl-[acyl-carrier protein] reductase I: fabI.
(17) Decanoyl-[acp] + Malonyl-[acyl-carrier protein] => 3-Oxododecanoyl-[acp]. Decanoyl-[acp] + Malonyl-[acyl-carrier protein] <=> 3-Oxododecanoyl-[acp] + CO2 + Acyl-carrier protein (R04963, EC 2.3.1.41). Catalysed by 3-oxoacyl-[acyl-carrier-protein] synthase I: fabB.
(18) 3-Oxododecanoyl-[acp] => (3R)-3-Hydroxydodecanoyl-[acyl-carrier protein]. (3R)-3-Hydroxydodecanoyl-[acyl-carrier protein] + NADP+ <=> 3-Oxododecanoyl-[acp] + NADPH + H+ (R04964, EC 1.1.1.100). Catalysed by 3-oxoacyl-[acyl-carrier protein] reductase: fabG.
(19) (3R)-3-Hydroxydodecanoyl-[acyl-carrier protein] => trans-Dodec-2-enoyl-[acp]. (3R)-3-Hydroxydodecanoyl-[acyl-carrier protein] <=> trans-Dodec-2-enoyl-[acp] + H2O (R04965, EC 4.2.1.59). Catalysed by 3-hydroxyacyl-[acyl-carrier protein] dehydratase / trans-2-decenoyl-[acyl-carrier protein] isomerase: fabA; 3-hydroxyacyl-[acyl-carrier-protein] dehydratase: fabZ.
(20) trans-Dodec-2-enoyl-[acp] => Dodecanoyl-[acyl-carrier protein]. Dodecanoyl-[acyl-carrier protein] + NAD+ <=> trans-Dodec-2-enoyl-[acp] + NADH + H+ (R04724, EC 1.3.1.9). Catalysed by enoyl-[acyl-carrier protein] reductase I: fabI. Alternatively: Dodecanoyl-[acyl-carrier protein] + NADP+ <=> trans-Dodec-2-enoyl-[acp] + NADPH + H+ (R04725, EC 1.3.1.10). Catalysed by enoyl-[acyl-carrier protein] reductase I: fabI.
(21) Dodecanoyl-[acyl-carrier protein] + Malonyl-[acyl-carrier protein] => 3-Oxotetradecanoyl-[acp]. Dodecanoyl-[acyl-carrier protein] + Malonyl-[acyl-carrier protein] <=> 3-Oxotetradecanoyl-[acp] + CO2 + Acyl-carrier protein (R04726, EC 2.3.1.41). Catalysed by 3-oxoacyl-[acyl-carrier-protein] synthase I: fabB.
(22) 3-Oxotetradecanoyl-[acp] => (3R)-3-Hydroxytetradecanoyl-[acyl-carrier protein]. (3R)-3-Hydroxytetradecanoyl-[acyl-carrier protein] + NADP+ <=> 3-Oxotetradecanoyl-[acp] + NADPH + H+ (R04566, EC 1.1.1.100). Catalysed by 3-oxoacyl-[acyl-carrier protein] reductase: fabG.
(23) (3R)-3-Hydroxytetradecanoyl-[acyl-carrier protein] => trans-Tetradec-2-enoyl-[acp]. (3R)-3-Hydroxytetradecanoyl-[acyl-carrier protein] <=> trans-Tetradec-2-enoyl-[acp] + H2O (R04568, EC 4.2.1.59). Catalysed by 3-hydroxyacyl-[acyl-carrier protein] dehydratase / trans-2-decenoyl-[acyl-carrier protein] isomerase: fabA; 3-hydroxyacyl-[acyl-carrier-protein] dehydratase: fabZ.
(24) trans-Tetradec-2-enoyl-[acp] => Tetradecanoyl-[acp]. Tetradecanoyl-[acp] + NAD+ <=> trans-Tetradec-2-enoyl-[acp] + NADH + H+ (R04966, EC 1.3.1.9). Catalysed by enoyl-[acyl-carrier protein] reductase I: fabI. Alternatively: Tetradecanoyl-[acp] + NADP+ <=> trans-Tetradec-2-enoyl-[acp] + NADPH + H+ (R04967, EC 1.3.1.10). Catalysed by enoyl-[acyl-carrier protein] reductase I: fabI.
(25) Tetradecanoyl-[acp] + Malonyl-[acyl-carrier protein] => 3-Oxohexadecanoyl-[acp]. Tetradecanoyl-[acp] + Malonyl-[acyl-carrier protein] <=> 3-Oxohexadecanoyl-[acp] + CO2 + Acyl-carrier protein (R04968, EC 2.3.1.41). Catalysed by 3-oxoacyl-[acyl-carrier-protein] synthase I: fabB.
(26) 3-Oxohexadecanoyl-[acp] => (3R)-3-Hydroxypalmitoyl-[acyl-carrier protein]. (3R)-3-Hydroxypalmitoyl-[acyl-carrier protein] + NADP+ <=> 3-Oxohexadecanoyl-[acp] + NADPH + H+ (R04543, EC 1.1.1.100). Catalysed by 3-oxoacyl-[acyl-carrier protein] reductase: fabG.
(27) (3R)-3-Hydroxypalmitoyl-[acyl-carrier protein] => trans-Hexadec-2-enoyl-[acp]. (3R)-3-Hydroxypalmitoyl-[acyl-carrier protein] <=> trans-Hexadec-2-enoyl-[acp] + H2O (R04544, EC 4.2.1.59). Catalysed by 3-hydroxyacyl-[acyl-carrier protein] dehydratase / trans-2-decenoyl-[acyl-carrier protein] isomerase: fabA; 3-hydroxyacyl-[acyl-carrier-protein] dehydratase: fabZ.
(28) trans-Hexadec-2-enoyl-[acp] => Hexadecanoyl-[acp]. Hexadecanoyl-[acp] + NAD+ <=> trans-Hexadec-2-enoyl-[acp] + NADH + H+ (R04969, EC 1.3.1.9). Catalysed by enoyl-[acyl-carrier protein] reductase I: fabI. Alternatively: Hexadecanoyl-[acp] + NADP+ <=> trans-Hexadec-2-enoyl-[acp] + NADPH + H+ (R04970, EC 1.3.1.10). Catalysed by enoyl-[acyl-carrier protein] reductase I: fabI.

Fatty acid biosynthesis, initiation (module M00082, complete in this genome):
(1) Acetyl-CoA => Malonyl-CoA. ATP + Acetyl-CoA + HCO3- <=> ADP + Orthophosphate + Malonyl-CoA (R00742, EC 6.4.1.2). Catalysed by acetyl-CoA carboxylase, biotin carboxylase subunit: accC (BPEN_299); acetyl-CoA carboxylase carboxyl transferase subunit alpha: accA (BPEN_295); acetyl-CoA carboxylase carboxyl transferase subunit beta: accD (BPEN_511); acetyl-CoA carboxylase biotin carboxyl carrier protein: accB (BPEN_300).
(2) Malonyl-CoA => Malonyl-[acyl-carrier protein]. Malonyl-CoA + Acyl-carrier protein <=> CoA + Malonyl-[acyl-carrier protein] (R01626, EC 2.3.1.39). Catalysed by [acyl-carrier-protein] S-malonyltransferase: fabD (BPEN_417).
(3) From the substrate of step 1: Acetyl-CoA => Acetyl-[acyl-carrier protein]. Reaction R01624. No gene is listed for this step.
(4) Acetyl-[acyl-carrier protein] + Malonyl-[acyl-carrier protein] => Acetoacetyl-[acp]. Reaction R04355 (fabB), as in step 1 of module M00083.
- Alternative to steps 3-4: Acetyl-CoA + Malonyl-[acyl-carrier protein] => Acetoacetyl-[acp]. Acetyl-CoA + Malonyl-[acyl-carrier protein] <=> Acetoacetyl-[acp] + CoA + CO2 (R10707, EC 2.3.1.180). Catalysed by 3-oxoacyl-[acyl-carrier-protein] synthase III: fabH (BPEN_418).

Further reactions:
- Hexadecanoyl-[acp] => 3-Oxostearoyl-[acp]. Hexadecanoyl-[acp] + Malonyl-[acyl-carrier protein] <=> 3-Oxostearoyl-[acp] + Acyl-carrier protein + CO2 (R07762, EC 2.3.1.41). Catalysed by 3-oxoacyl-[acyl-carrier-protein] synthase I: fabB.
- 3-Oxostearoyl-[acp] => (3R)-3-Hydroxyoctadecanoyl-[acyl-carrier protein]. 3-Oxostearoyl-[acp] + NADPH + H+ <=> (3R)-3-Hydroxyoctadecanoyl-[acyl-carrier protein] + NADP+ (R07763, EC 1.1.1.100). Catalysed by 3-oxoacyl-[acyl-carrier protein] reductase: fabG.
- (3R)-3-Hydroxyoctadecanoyl-[acyl-carrier protein] => (2E)-Octadecenoyl-[acp]. (3R)-3-Hydroxyoctadecanoyl-[acyl-carrier protein] <=> (2E)-Octadecenoyl-[acp] + H2O (R07764, EC 2.3.1.-, 4.2.1.-). Catalysed by 3-hydroxyacyl-[acyl-carrier-protein] dehydratase: fabZ.
- (2E)-Octadecenoyl-[acp] => Octadecanoyl-[acyl-carrier protein]. (2E)-Octadecenoyl-[acp] + NADH + H+ <=> Octadecanoyl-[acyl-carrier protein] + NAD+ (R07765, EC 1.3.1.9). Catalysed by enoyl-[acyl-carrier protein] reductase I: fabI.

Modules complete in this genome:
- Fatty acid biosynthesis, initiation (M00082)
- Fatty acid biosynthesis, elongation (M00083)
